Biosynthesis of secondary metabolites - Haloplanus ruber MBLA0145
KEGG pathway hrl01110
Organism: Haloplanus ruber MBLA0145
Projected from a reference pathway through KEGG orthologs, so not all of it need apply to this organism.
Only part of this genome's gene assignments is listed here.
Class: Pathway map

## Reactions
- (R)-Mevalonate <=> (R)-5-Phosphomevalonate. ATP + (R)-Mevalonate <=> ADP + (R)-5-Phosphomevalonate (R02245, EC 2.7.1.36). Catalysed by mevalonate kinase: mvk (ACOZ4L_12990).
- 3-(Imidazol-4-yl)-2-oxopropyl phosphate <=> L-Histidinol phosphate. L-Histidinol phosphate + 2-Oxoglutarate <=> 3-(Imidazol-4-yl)-2-oxopropyl phosphate + L-Glutamate (R03243, EC 2.6.1.9). Catalysed by histidinol-phosphate aminotransferase: hisC (ACOZ4L_02970).
- L-Glutamyl-tRNA(Glu) <=> (S)-4-Amino-5-oxopentanoate. L-Glutamyl-tRNA(Glu) + NADPH + H+ <=> (S)-4-Amino-5-oxopentanoate + tRNA(Glu) + NADP+ (R04109, EC 1.2.1.70). Catalysed by glutamyl-tRNA reductase: hemA (ACOZ4L_11455).
- Glycine <=> Ammonia. Glycine + Tetrahydrofolate + NAD+ <=> 5,10-Methylenetetrahydrofolate + Ammonia + CO2 + NADH + H+ (R01221, EC 1.4.1.27). Catalysed by dihydrolipoyl dehydrogenase: lpdA (ACOZ4L_08370).
- (2S,4S)-4-Hydroxy-2,3,4,5-tetrahydrodipicolinate <=> 2,3,4,5-Tetrahydrodipicolinate. 2,3,4,5-Tetrahydrodipicolinate + NAD+ + H2O <=> (2S,4S)-4-Hydroxy-2,3,4,5-tetrahydrodipicolinate + NADH + H+ (R04198, EC 1.17.1.8). Catalysed by 4-hydroxy-tetrahydrodipicolinate reductase: dapB (ACOZ4L_14370).
- (2S,4S)-4-Hydroxy-2,3,4,5-tetrahydrodipicolinate <=> 2,3,4,5-Tetrahydrodipicolinate. 2,3,4,5-Tetrahydrodipicolinate + NADP+ + H2O <=> (2S,4S)-4-Hydroxy-2,3,4,5-tetrahydrodipicolinate + NADPH + H+ (R04199, EC 1.17.1.8). Catalysed by 4-hydroxy-tetrahydrodipicolinate reductase: dapB.
- LL-2,6-Diaminoheptanedioate <=> meso-2,6-Diaminoheptanedioate (R02735, EC 5.1.1.7). Catalysed by diaminopimelate epimerase: dapF (ACOZ4L_14355).
- Phenylpyruvate <=> L-Phenylalanine. L-Phenylalanine + 2-Oxoglutarate <=> Phenylpyruvate + L-Glutamate (R00694, EC 2.6.1.9). Catalysed by histidinol-phosphate aminotransferase: hisC.
- Pyruvate <=> Phosphoenolpyruvate. ATP + Pyruvate <=> ADP + Phosphoenolpyruvate (R00200, EC 2.7.1.40). Catalysed by pyruvate kinase: pyk (ACOZ4L_05170).
- Pyruvate <=> Acetyl-CoA. Pyruvate + CoA + NAD+ <=> Acetyl-CoA + CO2 + NADH + H+ (R00209, EC 1.2.1.104). Catalysed by dihydrolipoyl dehydrogenase: lpdA.
- L-Tyrosine <=> 3-(4-Hydroxyphenyl)pyruvate. L-Tyrosine + 2-Oxoglutarate <=> 3-(4-Hydroxyphenyl)pyruvate + L-Glutamate (R00734, EC 2.6.1.9). Catalysed by histidinol-phosphate aminotransferase: hisC.
- 2-Oxoglutarate <=> Succinyl-CoA. 2-Oxoglutarate + CoA + NAD+ <=> Succinyl-CoA + CO2 + NADH + H+ (R08549, EC 1.2.1.105). Catalysed by dihydrolipoyl dehydrogenase: lpdA.
- L-Serine <=> Pyruvate. L-Serine <=> Pyruvate + Ammonia (R00220, EC 4.3.1.19). Catalysed by threonine dehydratase: ilvA (ACOZ4L_05435), ilvA (ACOZ4L_08345).
- L-Serine <=> O-Phospho-L-serine. O-Phospho-L-serine + H2O <=> L-Serine + Orthophosphate (R00582, EC 3.1.3.3). Catalysed by phosphoserine phosphatase: serB (ACOZ4L_08575).
- D-Glyceraldehyde 3-phosphate <=> Glycerone phosphate (R01015, EC 5.3.1.1). Catalysed by triosephosphate isomerase (TIM): tpiA (ACOZ4L_02945).
- 2-Oxoadipate <=> Glutaryl-CoA. 2-Oxoadipate + CoA + NAD+ <=> Glutaryl-CoA + CO2 + NADH + H+ (R01933, EC 1.2.1.-). Catalysed by dihydrolipoyl dehydrogenase: lpdA.
- 6-Phospho-D-gluconate <=> D-Ribulose 5-phosphate. 6-Phospho-D-gluconate + NADP+ <=> D-Ribulose 5-phosphate + CO2 + NADPH + H+ (R01528, EC 1.1.1.44). Catalysed by 6-phosphogluconate dehydrogenase: gnd (ACOZ4L_07830).
- 6-Phospho-D-gluconate <=> D-Ribulose 5-phosphate. 6-Phospho-D-gluconate + NAD+ <=> D-Ribulose 5-phosphate + CO2 + NADH + H+ (R10221, EC 1.1.1.343). Catalysed by 6-phosphogluconate dehydrogenase: gnd.
- Succinate <=> Succinyl-CoA. ATP + Succinate + CoA <=> ADP + Orthophosphate + Succinyl-CoA (R00405, EC 6.2.1.5). Catalysed by succinyl-CoA synthetase alpha subunit: sucD (ACOZ4L_00010); succinyl-CoA synthetase beta subunit: sucC (ACOZ4L_00005).
- L-Threonine <=> 2-Oxobutanoate. L-Threonine <=> 2-Oxobutanoate + Ammonia (R00996, EC 4.3.1.19). Catalysed by threonine dehydratase: ilvA.
- (S)-3-Hydroxybutanoyl-CoA <=> Crotonoyl-CoA. (S)-3-Hydroxybutanoyl-CoA <=> Crotonoyl-CoA + H2O (R03026, EC 4.2.1.150). Catalysed by short-chain-enoyl-CoA hydratase: ACOZ4L_13515.
- 5'-Phosphoribosyl-N-formylglycinamide <=> 2-(Formamido)-N1-(5'-phosphoribosyl)acetamidine. ATP + 5'-Phosphoribosyl-N-formylglycinamide + L-Glutamine + H2O <=> ADP + Orthophosphate + 2-(Formamido)-N1-(5'-phosphoribosyl)acetamidine + L-Glutamate (R04463, EC 6.3.5.3). Catalysed by phosphoribosylformylglycinamidine synthase subunit PurL: purL (ACOZ4L_14415).
- 2-(Formamido)-N1-(5'-phosphoribosyl)acetamidine <=> Aminoimidazole ribotide. ATP + 2-(Formamido)-N1-(5'-phosphoribosyl)acetamidine <=> ADP + Orthophosphate + Aminoimidazole ribotide (R04208, EC 6.3.3.1). Catalysed by phosphoribosylformylglycinamidine cyclo-ligase: purM (ACOZ4L_04715).
- Enzyme N6-(dihydrolipoyl)lysine + NAD+ <=> Enzyme N6-(lipoyl)lysine + NADH + H+ (R07618, EC 1.8.1.4). Catalysed by dihydrolipoyl dehydrogenase: lpdA.

## Modules complete in this genome
- C5 isoprenoid biosynthesis, mevalonate pathway, archaea (M00849)
